Generated from BioCyc Pathway/Genome Database (bernardnguyen/RetSynth): glucosinolate biosynthesis from hexahomomethionine
Organism: an organism or community that the file does not name
21 reactions and 13 genes.

- 2-oxo-10-methylthiodecanoate + L-arginine <=> hexahomomethionine + 5-guanidino-2-oxo-pentanoate in the CCO-CYTOSOL. RXNQT-4349-CPDQT-41/ARG//CPDQT-277/CPD-824.32. (EC 2.6.1.-), no gene assigned.
- hexahomomethionine + 2 oxygen + 2 NADPH + 2 H+ => 3 H2O + CO2 + 2 NADP+ + 9-methylthiononanaldoxime in the CCO-CYTOSOL. hexahomomethionine,NADPH:oxygen oxidoreductase (N-hydroxylating,decarboxylating) (EC 1.14.13.-), encoded by (AT1G16400) or (AT1G16410).
- 9-methylthiononanaldoxime + NADP+ => 9-methylthiononanonitrile oxide + NADPH + H+ in the CCO-CYTOSOL. RXN-11419, encoded by AT4G13770.
- 9-methylthiononanonitrile oxide + glutathione => 9-methylthiononylhydroximoyl-glutathione in the CCO-CYTOSOL. RXN-11427, no gene assigned.
- 9-methylthiononylhydroximoyl-glutathione + H2O => 9-methylthiononylhydroximoyl-cysteinylglycine + L-glutamate in the CCO-CYTOSOL. RXN-11435, no gene assigned.
- 9-methylthiononylhydroximoyl-cysteinylglycine + H2O => 9-methylthiononylhydroximate + L-seryl-glycine in the CCO-CYTOSOL. RXN-11443, encoded by AT2G20610.
- UDP-alpha-D-glucose + 9-methylthiononylhydroximate => 8-methylthiooctyldesulfoglucosinolate + UDP + H+ in the CCO-CYTOSOL. RXNQT-4328 (EC 2.4.1.195), encoded by AT1G24100.
- 8-methylthiooctyldesulfoglucosinolate + 3'-phosphoadenylyl-sulfate => adenosine 3',5'-bisphosphate + H+ + 8-methylthiooctyl glucosinolate in the CCO-CYTOSOL. RXNQT-4333 (EC 2.8.2.-), encoded by (AT1G74090) or (AT1G18590) or (AT1G74100).
- 8-methylthiooctyl glucosinolate + oxygen + a reduced electron acceptor => 8-methylsulfinyloctyl glucosinolate + H2O + an oxidized electron acceptor in the CCO-CYTOSOL. RXNQT-4338 (EC 1.14.99.-), encoded by (AT1G12140) or (AT1G62570) or (AT1G62560) or (AT1G62540) or (AT1G65860).
- 2-oxo-10-methylthiodecanoate + L-glutamate <=> hexahomomethionine + 2-oxoglutarate in the CCO-CYTOSOL. RXNQT-4349-CPDQT-41/GLT//CPDQT-277/2-KETOGLUTARATE.40. (EC 2.6.1.-), no gene assigned.
- 2-oxo-10-methylthiodecanoate + L-asparagine <=> hexahomomethionine + 2-oxosuccinamate in the CCO-CYTOSOL. RXNQT-4349-CPDQT-41/ASN//CPDQT-277/2-OXOSUCCINAMATE.41. (EC 2.6.1.-), no gene assigned.
- 2-oxo-10-methylthiodecanoate + L-glutamine <=> hexahomomethionine + 2-oxoglutaramate in the CCO-CYTOSOL. RXNQT-4349-CPDQT-41/GLN//CPDQT-277/2-KETO-GLUTARAMATE.43. (EC 2.6.1.-), no gene assigned.
- 2-oxo-10-methylthiodecanoate + glycine <=> hexahomomethionine + glyoxylate in the CCO-CYTOSOL. RXNQT-4349-CPDQT-41/GLY//CPDQT-277/GLYOX.30. (EC 2.6.1.-), no gene assigned.
- 2-oxo-10-methylthiodecanoate + L-alanine <=> hexahomomethionine + pyruvate in the CCO-CYTOSOL. RXNQT-4349-CPDQT-41/L-ALPHA-ALANINE//CPDQT-277/PYRUVATE.45. (EC 2.6.1.-), no gene assigned.
- 2-oxo-10-methylthiodecanoate + L-lysine <=> hexahomomethionine + 2-keto-6-aminocaproate in the CCO-CYTOSOL. RXNQT-4349-CPDQT-41/LYS//CPDQT-277/2-KETO-6-AMINO-CAPROATE.48. (EC 2.6.1.-), no gene assigned.
- 2-oxo-10-methylthiodecanoate + L-methionine <=> hexahomomethionine + 2-oxo-4-methylthiobutanoate in the CCO-CYTOSOL. RXNQT-4349-CPDQT-41/MET//CPDQT-277/CPD-479.32. (EC 2.6.1.-), no gene assigned.
- 2-oxo-10-methylthiodecanoate + L-phenylalanine <=> hexahomomethionine + 2-oxo-3-phenylpropanoate in the CCO-CYTOSOL. RXNQT-4349-CPDQT-41/PHE//CPDQT-277/PHENYL-PYRUVATE.40. (EC 2.6.1.-), no gene assigned.
- 2-oxo-10-methylthiodecanoate + L-tyrosine <=> hexahomomethionine + 4-hydroxyphenylpyruvate in the CCO-CYTOSOL. RXNQT-4349-CPDQT-41/TYR//CPDQT-277/P-HYDROXY-PHENYLPYRUVATE.49. (EC 2.6.1.-), no gene assigned.
- hexahomomethionine + oxygen + NADPH => N-hydroxyhexahomomethioniate + H2O + NADP+ in the CCO-CYTOSOL. RXN-13027 (EC 1.14.13.-), encoded by (AT1G16400) or (AT1G16410).
- N-hydroxyhexahomomethioniate + oxygen + NADPH + H+ => N,N-dihydroxyhexahomomethioniate + H2O + NADP+ in the CCO-CYTOSOL. RXN-12990 (EC 1.14.13.-), encoded by (AT1G16400) or (AT1G16410).
- N,N-dihydroxyhexahomomethioniate + H+ <=> 9-methylthiononanaldoxime + H2O + CO2 in the CCO-CYTOSOL. RXN-12991, encoded by (AT1G16400) or (AT1G16410).

Genes: AT1G16400, AT1G16410, AT4G13770, AT1G12140, AT1G62570, AT1G62560, AT1G62540, AT1G65860, AT1G24100, AT2G20610, AT1G74090, AT1G18590, AT1G74100